Arginine and proline metabolism in an organism or community that the file does not name
Subsystem of blankName (saezlab/metabo-usecases), a genome-scale metabolic model of an organism or community that the file does not name. It holds 99 reactions and 57 genes.

1. Carbamoyl-phosphate:L-ornithine carbamoyltransferase (MAR03809), EC 2.1.3.3
   citrulline + H+ + Pi <-> carbamoyl-phosphate + ornithine  (mitochondria)
   Genes: Otc
   Evidence: PMID 12788037, 893420
   Rhea 19516, 19513; KEGG R01398; MetaNetX MNXR102137

2. L-Ornithine:2-oxo-acid aminotransferase (MAR03807), EC 2.6.1.13
   AKG + ornithine <-> glutamate + L-glutamate 5-semialdehyde  (mitochondria)
   Genes: Oat
   Evidence: PMID 11465067, 3816496, 6819292
   Rhea 25160; KEGG R00667; MetaNetX MNXR102220

3. L-glutamate gamma-semialdehyde:NAD+ oxidoreductase (MAR03806), EC 1.5.1.12
   glutamate + 2 H+ + NADH <-> H2O + L-glutamate 5-semialdehyde + NAD+  (mitochondria)
   Genes: Aldh4a1
   Evidence: PMID 1286669, 2211729
   Rhea 30238, 30235; KEGG R00245; MetaNetX MNXR103352

4. MAR03820, EC 1.5.1.12
   1-pyrroline-5-carboxylate + H+ + H2O <-> L-glutamate 5-semialdehyde  (mitochondria)
   Genes: Aldh4a1
   Evidence: PMID 1286669, 2211729, 8621661
   Rhea 28234; KEGG R03314; MetaNetX MNXR99897

5. ATP:L-glutamate 5-phosphotransferase (MAR03895), EC 2.7.2.11
   ATP + glutamate -> ADP + glutamyl-5-phosphate  (mitochondria)
   Genes: Aldh18a1
   Evidence: PMID 10736367, 8761662
   Rhea 14877; KEGG R00239; MetaNetX MNXR100277

6. L-glutamate-5-semialdehyde:NADP+ 5-oxidoreductase (phosphorylating) (MAR03897), EC 1.2.1.41
   glutamyl-5-phosphate + H+ + NADPH -> L-glutamate 5-semialdehyde + NADP+ + Pi  (mitochondria)
   Genes: Aldh18a1
   Evidence: PMID 10736367, 8761662
   Rhea 19541; KEGG R03313; MetaNetX MNXR99896

7. acetyl-CoA:L-glutamate N-acetyltransferase (MAR08416)
   acetyl-CoA + glutamate -> CoA + H+ + N-acetyl-L-glutamate  (mitochondria)
   Genes: Nags
   Rhea 24293, 24292; KEGG R00259; MetaNetX MNXR95259

8. L-Arginine amidinohydrolase (MAR03816), EC 3.5.3.1
   arginine + H2O -> ornithine + urea  (cytosol)
   Genes: Arg1
   Evidence: PMID 12055339, 3583682, 743206, 9144563
   Rhea 20570, 20569; KEGG R00551; MetaNetX MNXR95945

9. L-ornithine carboxy-lyase (putrescine-forming) (MAR04212), EC 4.1.1.17
   H+ + ornithine -> CO2 + putrescine  (cytosol)
   Genes: Odc1
   Evidence: PMID 10623504, 15670771, 6853503, 8608396
   Rhea 22965, 22964; KEGG R00670; MetaNetX MNXR102209

10. S-adenosylmethioninamine:putrescine 3-aminopropyltransferase (MAR04075), EC 2.5.1.16
   putrescine + S-adenosylmethioninamine -> 5-methylthioadenosine + H+ + spermidine  (cytosol)
   Genes: Srm
   Evidence: PMID 2730590, 3109311
   Rhea 12722, 12721; KEGG R01920; MetaNetX MNXR95860

11. S-methyl-5'-thioadenosine:phosphate S-methyl-5-thio-alpha-D-ribosyl-transferase (MAR05384), EC 2.4.2.28
   5-methylthioadenosine + Pi -> adenine + methylthioribose-1p  (cytosol)
   Genes: Mtap
   Evidence: PMID 1903946, 415762, 5378381, 7732755
   Rhea 11853, 11852; KEGG R01402; MetaNetX MNXR101745

12. S-adenosylmethioninamine:spermidine 3-aminopropyltransferase (MAR04077), EC 2.5.1.16, 2.5.1.22
   S-adenosylmethioninamine + spermidine -> 5-methylthioadenosine + H+ + spermine  (cytosol)
   Genes: Sms or Srm
   Evidence: PMID 2730590, 3109311
   Rhea 19973; KEGG R02869; MetaNetX MNXR96042

13. MAR06929, EC 2.3.1.57
   CoA + H+ + N1-acetylspermine <-> acetyl-CoA + spermine  (cytosol)
   Genes: Sat1 or Sat2
   Evidence: PMID 10978316
   MetaNetX MNXR97455

14. MAR06938, EC 2.3.1.57
   CoA + H+ + N1-acetylspermidine <-> acetyl-CoA + spermidine  (cytosol)
   Genes: Sat1 or Sat2
   Evidence: PMID 10978316
   MetaNetX MNXR104491

15. MAR06940
   CoA + H+ + N8-acetylspermidine <-> acetyl-CoA + spermidine  (cytosol)
   MetaNetX MNXR104492

16. MAR06956
   CoA + H+ + N1,N12-diacetylspermine <-> acetyl-CoA + N1-acetylspermine  (cytosol)
   MetaNetX MNXR103503

17. MAR06960
   CoA + H+ + N1,N8-diacetylspermidine <-> acetyl-CoA + N1-acetylspermidine  (cytosol)
   MetaNetX MNXR103502

18. acetyl-CoA:putrescine N-acetyltransferase (MAR08603), EC 2.3.1.57
   acetyl-CoA + putrescine -> CoA + H+ + N-acetylputrescine  (cytosol)
   Genes: Sat1 or Sat2
   Rhea 25182, 25181; KEGG R01154; MetaNetX MNXR103335

19. N-Acetylputrescine:oxygen oxidoreductase(deaminating)(flavin-containing) (MAR08604), EC 1.4.3.4
   H2O + N-acetylputrescine + O2 -> H+ + H2O2 + N4-acetylaminobutanal + NH3  (cytosol)
   Genes: Aoc1 or Aoc2 or Aoc3 or Maoa or Maob
   Rhea 70283; KEGG R04025; MetaNetX MNXR95900

20. N4-Acetylaminobutanal:NAD+ oxidoreductase (MAR08605), EC 1.2.1.3
   H2O + N4-acetylaminobutanal + NAD+ -> 4-acetamidobutanoate + 2 H+ + NADH  (cytosol)
   Genes: Aldh1b1 or Aldh2 or Aldh3a2 or Aldh7a1 or Aldh9a1
   Rhea 31231; KEGG R05050; MetaNetX MNXR101805

21. N1-acetylspermidine:oxygen oxidoreductase (3-acetamidopropanal-forming) (MAR06961), EC 1.5.3.13, 1.5.3.16
   H2O + N1-acetylspermidine + O2 -> acetamidopropanal + H2O2 + putrescine  (cytosol)
   Genes: Paox or Smox
   Evidence: PMID 11454677, 9359869, 11454677, 9359869, 9359869, 11454677, 11454677, 9359869, 9359869, 11454677, 11454677, 9359869, 11454677, 9359869, 11454677, 9359869, 9359869, 11454677, 11454677, 9359869
   Rhea 25812; KEGG R09074; MetaNetX MNXR103519

22. Putrescine:oxygen oxidoreductase (deaminating) (MAR08606), EC 1.4.3.22
   H2O + O2 + putrescine -> 4-aminobutanal + H+ + H2O2 + NH3  (cytosol)
   Genes: Aoc1 or Aoc2
   Rhea 18273; KEGG R01151; MetaNetX MNXR103334

23. N1-acetylspermine:oxygen oxidoreductase (3-acetamidopropanal-forming) (MAR06958), EC 1.5.3.13, 1.5.3.16
   H2O + N1-acetylspermine + O2 -> acetamidopropanal + H2O2 + spermidine  (cytosol)
   Genes: Paox or Smox
   Evidence: PMID 11454677, 9359869, 9359869, 11454677, 11454677, 9359869, 11454677, 9359869, 11454677, 9359869, 11454677, 9359869, 9359869, 11454677, 11454677, 9359869, 9359869, 11454677, 11454677, 9359869
   Rhea 16133; KEGG R03899; MetaNetX MNXR103521

24. MAR06941, EC 1.4.3.6, 1.4.3.21, 1.4.3.22
   H2O + O2 + spermidine -> H+ + H2O2 + NH3 + spermidine monoaldehyde 1  (cytosol)
   Genes: Aoc1 or Aoc2 or Aoc3
   Evidence: PMID 10047787, 7040832
   MetaNetX MNXR103473

25. MAR06947, EC 1.4.3.6, 1.4.3.21, 1.4.3.22
   H2O + O2 + spermidine monoaldehyde 1 -> H+ + H2O2 + NH3 + spermidine dialdehyde  (cytosol)
   Genes: Aoc1 or Aoc2 or Aoc3
   Evidence: PMID 7040832, 10047787
   MetaNetX MNXR103885

26. MAR06953, EC 1.2.1.-
   H2O + NAD+ + spermidine monoaldehyde 1 -> 2 H+ + NADH + putreanine  (cytosol)
   Genes: Aldh8a1 or Far1 or Far2
   Evidence: PMID 7040832, 10047787
   MetaNetX MNXR103653

27. MAR06944, EC 1.4.3.6, 1.4.3.21, 1.4.3.22
   H2O + O2 + spermidine -> H+ + H2O2 + NH3 + spermidine monoaldehyde 2  (cytosol)
   Genes: Aoc1 or Aoc2 or Aoc3
   Evidence: PMID 7040832, 10047787
   MetaNetX MNXR103468

28. MAR06950, EC 1.4.3.6, 1.4.3.21, 1.4.3.22
   H2O + O2 + spermidine monoaldehyde 2 -> H+ + H2O2 + NH3 + spermidine dialdehyde  (cytosol)
   Genes: Aoc1 or Aoc2 or Aoc3
   Evidence: PMID 10047787, 7040832
   MetaNetX MNXR103469

29. MAR06954, EC 1.2.1.-
   H2O + NAD+ + spermidine monoaldehyde 2 -> 2 H+ + isoputreanine + NADH  (cytosol)
   Genes: Aldh8a1 or Far1 or Far2
   Evidence: PMID 7040832, 10047787
   MetaNetX MNXR103654

30. spermidine:NAD+ oxidoreductase (MAR06965), EC 2.5.1.46
   dehydrospermidine + H+ + NADH <-> NAD+ + spermidine  (cytosol)
   Genes: Dhps
   Evidence: PMID 9188485, 9188485, 9188485, 9188485
   Rhea 19908, 19905; KEGG R07477; MetaNetX MNXR103562

31. MAR06967, EC 2.5.1.46
   1,3-diaminopropane + deoxyhypusine <-> lysine + spermidine  (cytosol)
   Genes: Dhps
   Evidence: PMID 9188485, 9188485, 9188485, 9188485
   MetaNetX MNXR103564

32. MAR06931, EC 1.4.3.6, 1.4.3.21, 1.4.3.22
   H2O + O2 + spermine -> H+ + H2O2 + NH3 + spermine monoaldehyde  (cytosol)
   Genes: Aoc1 or Aoc2 or Aoc3
   Evidence: PMID 7040832, 10047787
   MetaNetX MNXR103467

33. MAR06934, EC 1.4.3.6, 1.4.3.21, 1.4.3.22
   H2O + O2 + spermine monoaldehyde -> H+ + H2O2 + NH3 + spermine dialdehyde  (cytosol)
   Genes: Aoc1 or Aoc2 or Aoc3
   Evidence: PMID 10047787, 7040832
   MetaNetX MNXR103472

34. MAR06973, EC 1.2.1.-
   2 H+ + NADH + spermic acid 1 <-> H2O + NAD+ + spermine monoaldehyde  (cytosol)
   Genes: Aldh8a1 or Far1 or Far2
   Evidence: PMID 10047787, 7040832
   MetaNetX MNXR103655

35. N2-Acetyl-L-ornithine amidohydrolase (MAR08425), EC 3.5.1.14
   H2O + N-acetylornithine <-> acetate + ornithine  (cytosol)
   Genes: Acy1
   Rhea 15941; KEGG R00669; MetaNetX MNXR95377

36. L-Arginine iminohydrolase (MAR03832), EC 3.5.3.6
   arginine + H2O -> citrulline + H+ + NH3  (cytosol)
   Rhea 19597; KEGG R00552

37. carbonate hydro-lyase (carbon-dioxide-forming) (MAR03956), EC 4.2.1.1
   CO2 + H2O <-> H+ + HCO3-  (mitochondria)
   Genes: Car5a or Car5b
   Rhea 10750, 10748; KEGG R10092; MetaNetX MNXR100482

38. S-adenosyl-L-methionine carboxy-lyase [S-adenosyl 3-(methylsulfanyl)propylamine-forming] (MAR04073), EC 4.1.1.50
   H+ + SAM -> CO2 + S-adenosylmethioninamine  (cytosol)
   Genes: Amd2
   Evidence: PMID 1764068
   Rhea 15982, 15981; KEGG R00178; MetaNetX MNXR95455

39. L-arginine,NADPH:oxygen oxidoreductase (N-(omega)-hydroxyarginine-forming) (MAR04190), EC 1.14.13.39
   arginine + H+ + NADPH + O2 <-> H2O + N-(omega)-hydroxyarginine + NADP+  (cytosol)
   Genes: Nos1 or Nos2 or Nos3
   Evidence: PMID 11125020, 7515853
   Rhea 24660; KEGG R00558; MetaNetX MNXR102006, MNXR106582

40. N-(omega)-Hydroxyarginine,NADPH:oxygen oxidoreductase (nitric-oxide-forming) (MAR03993), EC 1.14.13.39
   2 N-(omega)-hydroxyarginine + NADPH + 2 O2 -> 2 citrulline + H+ + 2 H2O + NADP+ + 2 NO  (cytosol)
   Genes: Nos1 or Nos2 or Nos3
   Rhea 24664; KEGG R00111; MetaNetX MNXR102007, MNXR106395

41. L-arginine carboxy-lyase (agmatine-forming) (MAR04191), EC 4.1.1.19
   arginine + H+ -> agmatine + CO2  (mitochondria)
   Genes: Azin2
   Evidence: PMID 10800966, 14738999
   Rhea 17641; KEGG R00566; MetaNetX MNXR95940

42. Agmatine amidinohydrolase (MAR04424), EC 3.5.3.11
   agmatine + H2O -> putrescine + urea  (mitochondria)
   Genes: Agmat
   Evidence: PMID 11804860, 14648699
   Rhea 13930, 13929; KEGG R01157; MetaNetX MNXR95554

43. L-ornithine carboxy-lyase (putrescine-forming) (MAR04422), EC 4.1.1.17
   H+ + ornithine -> CO2 + putrescine  (extracellular)
   Genes: Odc1
   Evidence: PMID 10623504, 15670771, 6853503, 8608396
   Rhea 22965, 22964; KEGG R00670; MetaNetX MNXR102209

44. Putrescine:oxygen oxidoreductase (deaminating) (MAR04423), EC 1.4.3.10, 1.4.3.6
   H2O + O2 + putrescine -> 4-aminobutanal + H+ + H2O2 + NH3  (extracellular)
   Genes: Aoc1 or Aoc2 or Aoc3
   Evidence: PMID 12072962, 15795708, 17006978, 6403048
   Rhea 18273; KEGG R01151; MetaNetX MNXR103334

45. S-Adenosyl-L-methionine:guanidinoacetate N-methyltransferase (MAR04583), EC 2.1.1.2
   creatine + H+ + SAH <-> guanidinoacetate + SAM  (cytosol)
   Genes: Gamt
   Evidence: PMID 11165387, 12969151, 13192118, 15465786, 8547310
   Rhea 10656; KEGG R01883; MetaNetX MNXR107215, MNXR99917

46. MAR06932, EC 1.4.3.6, 1.4.3.21, 1.4.3.22
   H2O + O2 + spermine -> H+ + H2O2 + NH3 + spermine monoaldehyde  (extracellular)
   Genes: Aoc1 or Aoc2 or Aoc3
   Evidence: PMID 7040832, 10047787
   MetaNetX MNXR103467

47. MAR06935, EC 1.4.3.6, 1.4.3.21, 1.4.3.22
   H2O + O2 + spermine monoaldehyde -> H+ + H2O2 + NH3 + spermine dialdehyde  (extracellular)
   Genes: Aoc1 or Aoc2 or Aoc3
   Evidence: PMID 10047787, 7040832
   MetaNetX MNXR103472

48. MAR06942, EC 1.4.3.6, 1.4.3.21, 1.4.3.22
   H2O + O2 + spermidine -> H+ + H2O2 + NH3 + spermidine monoaldehyde 1  (extracellular)
   Genes: Aoc1 or Aoc2 or Aoc3
   Evidence: PMID 10047787, 7040832
   MetaNetX MNXR103473

49. MAR06948, EC 1.4.3.6, 1.4.3.21, 1.4.3.22
   H2O + O2 + spermidine monoaldehyde 1 -> H+ + H2O2 + NH3 + spermidine dialdehyde  (extracellular)
   Genes: Aoc1 or Aoc2 or Aoc3
   Evidence: PMID 7040832, 10047787
   MetaNetX MNXR103885

50. MAR06945, EC 1.4.3.6, 1.4.3.21, 1.4.3.22
   H2O + O2 + spermidine -> H+ + H2O2 + NH3 + spermidine monoaldehyde 2  (extracellular)
   Genes: Aoc1 or Aoc2 or Aoc3
   Evidence: PMID 7040832, 10047787
   MetaNetX MNXR103468

51. MAR06951, EC 1.4.3.6, 1.4.3.21, 1.4.3.22
   H2O + O2 + spermidine monoaldehyde 2 -> H+ + H2O2 + NH3 + spermidine dialdehyde  (extracellular)
   Genes: Aoc1 or Aoc2 or Aoc3
   Evidence: PMID 10047787, 7040832
   MetaNetX MNXR103469

52. MAR06955, EC 2.6.1.82
   1-pyrroline + H2O <-> 4-aminobutanal  (mitochondria)
   Evidence: PMID 7040832, 10047787
   Rhea 22591, 22588; KEGG R07408; MetaNetX MNXR103470

53. 4-Aminobutyraldehyde:NAD+ oxidoreductase (MAR04605), EC 1.2.1.3
   4-aminobutanal + H2O + NADP+ -> 4-aminobutyrate + 2 H+ + NADPH  (mitochondria)
   Genes: Aldh1b1 or Aldh2 or Aldh3a2 or Aldh7a1 or Aldh9a1
   Evidence: PMID 10467734, 11790142, 4817964, 8155713, 8645224, 8786138
   Rhea 30803; KEGG R01986; MetaNetX MNXR94991

54. MAR06957
   CoA + H+ + N1,N12-diacetylspermine <-> acetyl-CoA + N1-acetylspermine  (peroxisome)

55. MAR06930, EC 2.3.1.57
   CoA + H+ + N1-acetylspermine <-> acetyl-CoA + spermine  (peroxisome)
   Genes: Sat1 or Sat2
   Evidence: PMID 10978316
   MetaNetX MNXR97455

56. MAR06939, EC 2.3.1.57
   CoA + H+ + N1-acetylspermidine <-> acetyl-CoA + spermidine  (peroxisome)
   Genes: Sat1 or Sat2
   Evidence: PMID 10978316

57. MAR06943, EC 1.4.3.6, 1.4.3.21, 1.4.3.22
   FAD + H2O + spermidine -> FADH2 + H+ + NH3 + spermidine monoaldehyde 1  (peroxisome)
   Genes: Aoc1 or Aoc2 or Aoc3
   Evidence: PMID 10047787, 7040832
   MetaNetX MNXR103473

58. MAR06949, EC 1.4.3.6, 1.4.3.21, 1.4.3.22
   FAD + H2O + spermidine monoaldehyde 1 -> FADH2 + H+ + NH3 + spermidine dialdehyde  (peroxisome)
   Genes: Aoc1 or Aoc2 or Aoc3
   Evidence: PMID 7040832, 10047787
   MetaNetX MNXR103885

59. MAR06946, EC 1.4.3.6, 1.4.3.21, 1.4.3.22
   FAD + H2O + spermidine -> FADH2 + H+ + NH3 + spermidine monoaldehyde 2  (peroxisome)
   Genes: Aoc1 or Aoc2 or Aoc3
   Evidence: PMID 7040832, 10047787
   MetaNetX MNXR103468

60. MAR06952, EC 1.4.3.6, 1.4.3.21, 1.4.3.22
   FAD + H2O + spermidine monoaldehyde 2 -> FADH2 + H+ + NH3 + spermidine dialdehyde  (peroxisome)
   Genes: Aoc1 or Aoc2 or Aoc3
   Evidence: PMID 10047787, 7040832
   MetaNetX MNXR103469

61. MAR06933, EC 1.4.3.6, 1.4.3.21, 1.4.3.22
   FAD + H2O + spermine -> FADH2 + H+ + NH3 + spermine monoaldehyde  (peroxisome)
   Genes: Aoc1 or Aoc2 or Aoc3
   Evidence: PMID 7040832, 10047787
   MetaNetX MNXR103467

62. MAR06936, EC 1.4.3.6, 1.4.3.21, 1.4.3.22
   FAD + H2O + spermine monoaldehyde -> FADH2 + H+ + NH3 + spermine dialdehyde  (peroxisome)
   Genes: Aoc1 or Aoc2 or Aoc3
   Evidence: PMID 10047787, 7040832
   MetaNetX MNXR103472

63. N1-acetylspermine:oxygen oxidoreductase (3-acetamidopropanal-forming) (MAR06959), EC 1.5.3.13, 1.5.3.16
   FAD + H2O + N1-acetylspermine -> acetamidopropanal + FADH2 + spermidine  (peroxisome)
   Genes: Paox or Smox
   Evidence: PMID 11454677, 9359869, 9359869, 11454677, 11454677, 9359869, 11454677, 9359869, 11454677, 9359869, 11454677, 9359869, 9359869, 11454677, 11454677, 9359869, 9359869, 11454677, 11454677, 9359869
   Rhea 16133; KEGG R03899; MetaNetX MNXR103521

64. MAR06963, EC 1.5.3.13, 1.5.3.16
   H2O + N1,N12-diacetylspermine + O2 -> acetamidopropanal + H2O2 + N1-acetylspermidine  (cytosol)
   Genes: Paox or Smox
   Evidence: PMID 11454677, 9359869, 9359869, 9359869, 11454677, 9359869, 11454677, 11454677, 9359869, 9359869, 11454677, 9359869, 11454677, 11454677, 9359869, 11454677, 9359869, 11454677, 9359869, 11454677
   MetaNetX MNXR103520

65. MAR06964, EC 1.5.3.13, 1.5.3.16
   FAD + H2O + N1,N12-diacetylspermine -> acetamidopropanal + FADH2 + N1-acetylspermidine  (peroxisome)
   Genes: Paox or Smox
   Evidence: PMID 11454677, 9359869, 9359869, 9359869, 11454677, 9359869, 11454677, 11454677, 9359869, 9359869, 11454677, 9359869, 11454677, 11454677, 9359869, 11454677, 9359869, 11454677, 9359869, 11454677
   MetaNetX MNXR103520

66. N1-acetylspermidine:oxygen oxidoreductase (3-acetamidopropanal-forming) (MAR06962), EC 1.5.3.13, 1.5.3.16
   FAD + H2O + N1-acetylspermidine -> acetamidopropanal + FADH2 + putrescine  (peroxisome)
   Genes: Paox or Smox
   Evidence: PMID 11454677, 9359869, 11454677, 9359869, 9359869, 11454677, 11454677, 9359869, 9359869, 11454677, 11454677, 9359869, 11454677, 9359869, 11454677, 9359869, 9359869, 11454677, 11454677, 9359869
   Rhea 25812; KEGG R09074; MetaNetX MNXR103519

67. MAR06966, EC 2.5.1.46
   1,3-diaminopropane + 1-pyrroline <-> dehydrospermidine  (cytosol)
   Genes: Dhps
   Evidence: PMID 9188485, 9188485, 9188485, 9188485
   MetaNetX MNXR103563

68. L-Arginine amidinohydrolase (MAR08426), EC 3.5.3.1
   arginine + H2O -> ornithine + urea  (mitochondria)
   Genes: Arg2
   Rhea 20570, 20569; KEGG R00551; MetaNetX MNXR95945

69. MAR08427, EC 2.7.3.2
   ADP + creatine-phosphate + H+ <-> ATP + creatine  (mitochondria)
   Genes: Ckb or Ckm or Ckmt1 or Ckmt2
   MetaNetX MNXR96757

70. MAR08431
   creatine-phosphate -> creatinine + Pi  (cytosol)
   MetaNetX MNXR96917

71. MAR08432, EC 1.5.8.3
   FAD + sarcosine + THF -> 5,10-methylene-THF + FADH2 + glycine  (mitochondria)
   Genes: Sardh
   MetaNetX MNXR104274

72. D-Proline:oxygen oxidoreductase (MAR08608), EC 1.4.3.3
   D-proline + O2 -> 1-pyrroline-2-carboxylate + H+ + H2O2  (cytosol)
   Genes: Dao
   KEGG R02894; MetaNetX MNXR97783

73. 2, 3-Diketo-5-Methylthio-1-Phosphopentane Degradation Reaction (MAR00251)
   2,3-diketo-5-methylthiopentyl-1-phosphate + H2O + O2 -> 4-methylthio-2-oxobutanoic acid + formate + 2 H+ + Pi  (cytosol)
   Evidence: PMID 2543672
   MetaNetX MNXR97497

74. MAR08607
   4-methylthio-2-oxobutanoic acid + glutamine + 2 H+ -> glutamate + methionine  (cytosol)
   MetaNetX MNXR105128

75. D-Proline Oxidase, Perixosomal (MAR00442), EC 1.4.3.3
   FAD + D-proline -> FADH2 + H+ + 1-pyrroline-2-carboxylate  (peroxisome)
   Genes: Dao
   Evidence: PMID 16141519
   MetaNetX MNXR97780

76. N4-Acetylaminobutanal:NAD+ Oxidoreductase, Mitochondrial (MAR01523), EC 1.5.1.12
   H2O + NAD+ + N4-acetylaminobutanal -> 2 H+ + NADH + 4-acetamidobutanoate  (mitochondria)
   Genes: Aldh1b1 or Aldh2 or Aldh4a1
   MetaNetX MNXR101805

77. L-Proline, 2-Oxoglutarate:Oxygen Oxidoreductase (4-Hydroxylating), Endoplasmatic Reticulum (MAR01649), EC 1.14.11.2
   O2 + AKG + proline -> CO2 + succinate + trans-4-hydroxy-L-proline  (endoplasmic reticulum)
   Genes: (P4ha1 and P4hb) or (P4ha2 and P4hb)
   Evidence: PMID 12714038, 2543975, 3034602
   MetaNetX MNXR103186

78. L-Arginine, NADPH:Oxygen Oxidoreductase (Nitric-Oxide-Forming) (MAR02023), EC 1.14.13.39
   arginine + 2 NADPH + 2 O2 -> citrulline + 2 H2O + 2 NADP+ + NO  (cytosol)
   Genes: Nos1 or Nos2 or Nos3
   Evidence: PMID 11125020, 7515853

79. L-Erythro-4-Hydroxyglutamate:2-Oxoglutarate Aminotransferase (MAR11399), EC 2.6.1.1
   AKG + L-erythro-4-hydroxyglutamate -> glutamate + 4-hydroxy-2-oxoglutarate  (cytosol)
   Genes: Got1
   Evidence: PMID 13948827
   MetaNetX MNXR97908

80. MAR03819, EC 1.5.1.12
   1-pyrroline-5-carboxylate + H+ + H2O <-> L-glutamate 5-semialdehyde  (cytosol)
   Genes: Aldh4a1
   Rhea 28234; KEGG R03314; MetaNetX MNXR99897

81. L-Proline:NADP+ 5-oxidoreductase (MAR03833), EC 1.5.1.2
   1-pyrroline-5-carboxylate + 2 H+ + NADPH -> NADP+ + proline  (cytosol)
   Genes: Pycr2 or Pycr3
   Evidence: PMID 12514185, 2722838, 3768405, 6250440
   Rhea 14109; KEGG R01251; MetaNetX MNXR102302

82. L-Proline,2-oxoglutarate:oxygen oxidoreductase (4-hydroxylating) (MAR04776), EC 1.14.11.2
   AKG + O2 + proline -> CO2 + succinate + trans-4-hydroxy-L-proline  (cytosol)
   Genes: P4ha1 or P4ha2 or P4ha3
   Rhea 51508; KEGG R01252; MetaNetX MNXR103186

83. trans-4-Hydroxy-L-proline:NAD+ 5-oxidoreductase (MAR04778), EC 1.5.1.2
   NAD+ + trans-4-hydroxy-L-proline -> 2 H+ + L-1-pyrroline-3-hydroxy-5-carboxylate + NADH  (cytosol)
   Genes: Pycr1 or Pycr2 or Pycr3
   Evidence: PMID 12514185, 3768405, 6250440, 675382
   KEGG R03291; MetaNetX MNXR100698

84. trans-4-Hydroxy-L-proline:NADP+ 5-oxidoreductase (MAR04780), EC 1.5.1.2
   NADP+ + trans-4-hydroxy-L-proline -> 2 H+ + L-1-pyrroline-3-hydroxy-5-carboxylate + NADPH  (cytosol)
   Genes: Pycr1 or Pycr2 or Pycr3
   Evidence: PMID 12514185, 3768405, 6250440, 675382
   KEGG R03293; MetaNetX MNXR100699

85. L-proline:(acceptor) oxidoreductase (MAR08610), EC 1.5.99.8
   FAD + proline -> 1-pyrroline-5-carboxylate + FADH2 + H+  (cytosol)
   Genes: Prodh2
   KEGG R10507; MetaNetX MNXR103187

86. L-Proline:NAD+ 5-oxidoreductase (MAR03835), EC 1.5.1.2
   1-pyrroline-5-carboxylate + 2 H+ + NADH -> NAD+ + proline  (cytosol)
   Genes: Pycr2 or Pycr3
   Evidence: PMID 12376638, 12514185, 16730026, 3768405, 6250440, 9003320
   Rhea 14105; KEGG R01248; MetaNetX MNXR102303

87. L-Proline:NAD+ 5-oxidoreductase (MAR03837), EC 1.5.1.2
   1-pyrroline-5-carboxylate + 2 H+ + NADH -> NAD+ + proline  (mitochondria)
   Genes: Pycr1 or Pycr2
   Rhea 14105; KEGG R01248; MetaNetX MNXR102303

88. L-Proline,2-oxoglutarate:oxygen oxidoreductase (4-hydroxylating) (MAR04777), EC 1.14.11.2
   AKG + O2 + proline -> CO2 + succinate + trans-4-hydroxy-L-proline  (mitochondria)
   Genes: P4ha1 or P4ha2 or P4ha3
   Rhea 51508; KEGG R01252; MetaNetX MNXR103186

89. trans-4-Hydroxy-L-proline:NAD+ 5-oxidoreductase (MAR04779), EC 1.5.1.2
   NAD+ + trans-4-hydroxy-L-proline -> 2 H+ + L-1-pyrroline-3-hydroxy-5-carboxylate + NADH  (mitochondria)
   Genes: Pycr1 or Pycr2 or Pycr3
   Evidence: PMID 12514185, 3768405, 6250440, 675382
   KEGG R03291; MetaNetX MNXR100698

90. L-1-pyrroline-3-hydroxy-5-carboxylate:NAD+ oxidoreductase (MAR04784), EC 1.5.1.12
   2 H2O + L-1-pyrroline-3-hydroxy-5-carboxylate + NAD+ -> H+ + L-erythro-4-hydroxyglutamate + NADH  (mitochondria)
   Genes: Aldh4a1
   Evidence: PMID 1286669, 15535970, 2211729
   Rhea 31155; KEGG R04444; MetaNetX MNXR102616

91. L-erythro-4-hydroxyglutamate:2-oxoglutarate aminotransferase (MAR04786), EC 2.6.1.1, 2.6.1.23
   AKG + L-erythro-4-hydroxyglutamate -> 4-hydroxy-2-oxoglutarate + glutamate  (mitochondria)
   Genes: Got1 or Got2
   Rhea 31235; KEGG R05052; MetaNetX MNXR109292

92. 4-hydroxy-2-oxoglutarate glyoxylate-lyase (pyruvate-forming) (MAR04787), EC 4.1.3.16
   4-hydroxy-2-oxoglutarate -> glyoxalate + pyruvate  (mitochondria)
   Genes: Hoga1
   Rhea 18169; KEGG R00470; MetaNetX MNXR97219

93. L-erythro-4-Hydroxyglutamate:NAD+ oxidoreductase (MAR08097), EC 1.5.1.12
   2 H+ + L-erythro-4-hydroxyglutamate + NADH <-> H2O + L-4-hydroxyglutamate semialdehyde + NAD+  (mitochondria)
   Genes: Aldh4a1
   Rhea 31243; KEGG R05051; MetaNetX MNXR95015

94. MAR08096, EC 1.5.1.12
   H+ + H2O + L-1-pyrroline-3-hydroxy-5-carboxylate <-> L-4-hydroxyglutamate semialdehyde  (mitochondria)
   Genes: Aldh4a1
   KEGG R04443; MetaNetX MNXR102617

95. D-aspartate:2-oxoglutarate aminotransferase (MAR08098), EC 2.6.1.21
   L-erythro-4-hydroxyglutamate + OAA -> 4-hydroxy-2-oxoglutarate + aspartate  (mitochondria)
   Genes: Got2
   KEGG R05053; MetaNetX MNXR109293, MNXR97910

96. L-1-pyrroline-3-hydroxy-5-carboxylate:NADP+ oxidoreductase (MAR04785), EC 1.5.1.12
   2 H2O + L-1-pyrroline-3-hydroxy-5-carboxylate + NADP+ -> H+ + L-erythro-4-hydroxyglutamate + NADPH  (mitochondria)
   Genes: Aldh4a1
   Evidence: PMID 1286669, 2211729
   Rhea 24943; KEGG R04445; MetaNetX MNXR105368

97. trans-4-Hydroxy-L-proline:NADP+ 5-oxidoreductase (MAR04781), EC 1.5.1.2
   NADP+ + trans-4-hydroxy-L-proline -> 2 H+ + L-1-pyrroline-3-hydroxy-5-carboxylate + NADPH  (mitochondria)
   Genes: Pycr1 or Pycr2 or Pycr3
   Evidence: PMID 12514185, 3768405, 6250440, 675382
   KEGG R03293; MetaNetX MNXR100699

98. L-proline:(acceptor) oxidoreductase (MAR08611), EC 1.5.99.8
   FAD + proline -> 1-pyrroline-5-carboxylate + FADH2 + H+  (mitochondria)
   Genes: Prodh or Prodh2
   Evidence: PMID 18506409
   KEGG R10507; MetaNetX MNXR103187

99. L-Proline:NADP+ 5-oxidoreductase (MAR08609), EC 1.5.1.2
   1-pyrroline-5-carboxylate + 2 H+ + NADPH -> NADP+ + proline  (mitochondria)
   Genes: Pycr1 or Pycr2
   Rhea 14109; KEGG R01251; MetaNetX MNXR102302

Genes: Aldh4a1, Oat, Otc, Arg1, Pycr2, Pycr3, Pycr1, Aldh18a1, Car5a, Car5b, Nos1, Nos2, Nos3, Amd2, Srm, Sms, Azin2, Odc1, Aoc1, Aoc2, Aoc3, Agmat, Gamt, Aldh1b1, Aldh2, Aldh3a2, Aldh7a1, Aldh9a1, P4ha1, P4ha2, P4ha3, Got1, Got2, Hoga1, Mtap, Sat1, Sat2, Aldh8a1, Far1, Far2, Paox, Smox, Dhps, Nags, Acy1, Arg2, Ckb, Ckm, Ckmt1, Ckmt2, Sardh, Maoa, Maob, Dao, Prodh2, Prodh, P4hb